Nitrogen metabolism in Helicobacter pylori OK310
Subsystem of Path2Models BMID000000142430, a genome-scale metabolic model of Helicobacter pylori OK310. It holds 10 reactions and 8 genes.
The model assigns no subsystems; reactions are grouped by the KEGG pathway of their KEGG reaction, so a group may be only a fragment of its pathway. Arrows are two-way because the pipeline did not curate directions.

1. L-Glutamate:ammonia ligase (ADP-forming) (MNXR32767_i), EC 6.3.1.2
   H(+) + L-glutamine zwitterion + ADP + phosphate <=> NH4(+) + ATP + L-glutamate  (intracellular)
   Genes: HPOK310_0816

2. L-Glutamate:NADP+ oxidoreductase (deaminating) (MNXR33333_i), EC 1.4.1.13, 1.4.1.2, 1.4.1.3, 1.4.1.4
   H2O + NADP(+) + L-glutamate <=> H(+) + NH4(+) + 2-oxoglutarate + NADPH  (intracellular)
   Genes: HPOK310_0972 or HPOK310_0664

3. L-glutamate:NAD+ oxidoreductase (deaminating) (MNXR32818_i), EC 1.4.1.2, 1.4.1.3, 1.4.1.4
   H2O + NAD(+) + L-glutamate <=> H(+) + NADH(2-) + NH4(+) + 2-oxoglutarate  (intracellular)
   Genes: HPOK310_0972 or HPOK310_0664

4. L-glutamate:NAD+ oxidoreductase (transaminating) (MNXR31608_i), EC 1.4.1.14
   H(+) + NADH(2-) + 2-oxoglutarate + L-glutamine zwitterion <=> NAD(+) + 2 L-glutamate  (intracellular)
   Genes: HPOK310_0664 or HPOK310_0972

5. L-Glutamate:NADP+ oxidoreductase (transaminating) (MNXR31609_i), EC 1.4.1.13
   H(+) + 2-oxoglutarate + L-glutamine zwitterion + NADPH <=> NADP(+) + 2 L-glutamate  (intracellular)
   Genes: HPOK310_0664 or HPOK310_0972

6. Formamide amidohydrolase (MNXR2273_i), EC 3.5.1.49
   formamide + H2O <=> NH4(+) + formate  (intracellular)
   Genes: HPOK310_1131

7. Reduced flavodoxin:dinitrogen oxidoreductase (ATP-hydrolysing) (MNXR59798_i), EC 1.19.6.1
   H2O + ATP + 6 a reduced flavodoxin + dinitrogen <=> 2 NH4(+) + 6 an oxidized flavodoxin + ADP + phosphate  (intracellular)
   Genes: HPOK310_1059

8. reduced ferredoxin:dinitrogen oxidoreductase (ATP-hydrolysing) (MNXR56267_i), EC 1.18.6.1
   8 H(+) + 8 reduced ferredoxin + 16 H2O + 16 ATP + dinitrogen <=> 2 NH4(+) + 8 oxidized ferredoxin + 16 ADP + 16 phosphate + H2  (intracellular)
   Genes: HPOK310_1059

9. ethylnitronate:oxygen 2-oxidoreductase (nitrite-forming) (MNXR59104_i), EC 1.13.12.16
   H(+) + nitrite + H2O + flavin mononucleotide + acetaldehyde <=> FMNH2 + nitroethane + dioxygen  (intracellular)
   Genes: HPOK310_0570

10. carbonate hydro-lyase (carbon-dioxide-forming) (MNXR2856_i), EC 1.6.5.4, 4.2.1.1
   H(+) + bicarbonate <=> CO(2) + H2O  (intracellular)
   Genes: HPOK310_0004 or HPOK310_1083

Genes: HPOK310_0972, HPOK310_0664, HPOK310_0816, HPOK310_1131, HPOK310_0570, HPOK310_0004, HPOK310_1083, HPOK310_1059